One subsystem of GCA_030284685.1 (dienerlab/2026_strain_course), a genome-scale metabolic model of an organism or community that the file does not name: 21 reactions and 8 genes.

reaction | equation | compartment | EC | gene rule | PMID
L-Leucine:2-oxoglutarate aminotransferase | 2-Oxoglutarate + L-Leucine ⇌ L-Glutamate + 4MOP | cytosol | 2.6.1.42 | JASUZV010000008_1_68 | -
L-Valine:2-oxoglutarate aminotransferase | 2-Oxoglutarate + L-Valine ⇌ L-Glutamate + 3-Methyl-2-oxobutanoate | cytosol | 2.6.1.42 | JASUZV010000008_1_68 | -
L-Isoleucine:2-oxoglutarate aminotransferase | 2-Oxoglutarate + L-Isoleucine ⇌ L-Glutamate + 3MOP | cytosol | 2.6.1.42 | JASUZV010000008_1_68 | -
(R)-2,3-Dihydroxy-3-methylbutanoate:NADP+ oxidoreductase (isomerizing) | NADP + (2R)-2,3-dihydroxy-3-methylbutanoate ⇌ H+ + NADPH + (2S)-2-hydroxy-2-methyl-3-oxobutanoate | cytosol | 1.1.1.86 | JASUZV010000010_1_10 | -
(S)-2-Acetolactate pyruvate-lyase (carboxylating) | TPP + (2S)-2-hydroxy-2-methyl-3-oxobutanoate ⇌ Pyruvate + 2-Hydroxyethyl-ThPP | cytosol | 2.2.1.6 | JASUZV010000003_1_176 or JASUZV010000010_1_8 | -
pyruvate:pyruvate acetaldehydetransferase (decarboxylating) | H+ + 2 Pyruvate → CO2 + ALCTT | cytosol | 2.2.1.6 | JASUZV010000003_1_176 or JASUZV010000010_1_8 | -
2-Acetolactate pyruvate-lyase (carboxylating) | ALCTT + TPP ⇌ Pyruvate + 2-Hydroxyethyl-ThPP | cytosol | 2.2.1.6 | JASUZV010000003_1_176 or JASUZV010000010_1_8 | -
pyruvate:thiamin diphosphate acetaldehydetransferase (decarboxylating) | H+ + Pyruvate + TPP → CO2 + 2-Hydroxyethyl-ThPP | cytosol | 2.2.1.6 | (JASUZV010000003_1_176 or JASUZV010000010_1_8) and JASUZV010000003_1_83 and JASUZV010000003_1_84 | -
(S)-2-Aceto-2-hydroxybutanoate pyruvate-lyase (carboxylating) | 2-Hydroxyethyl-ThPP + 2-Oxobutyrate ⇌ TPP + 2-Aceto-2-hydroxybutanoate | cytosol | 2.2.1.6 | JASUZV010000003_1_176 or JASUZV010000010_1_8 | -
(S)-2-Aceto-2-hydroxybutanoate:NADP+ oxidoreductase (isomerizing) | 2-Aceto-2-hydroxybutanoate ⇌ (R)-3-Hydroxy-3-methyl-2-oxopentanoate | cytosol | 1.1.1.86 | JASUZV010000010_1_10 | -
(R)-2,3-Dihydroxy-3-methylpentanoate:NADP+ oxidoreductase (isomerizing) | NADP + 2,3-Dihydroxy-3-methylvalerate ⇌ H+ + NADPH + (R)-3-Hydroxy-3-methyl-2-oxopentanoate | cytosol | 1.1.1.86 | JASUZV010000010_1_10 | -
ketol-acid reductoisomerase (2-Acetolactate) | H+ + NADPH + 2-Aceto-2-hydroxybutanoate ⇌ NADP + 2,3-Dihydroxy-3-methylvalerate | cytosol | 1.1.1.86 | JASUZV010000010_1_10 | -
(R)-2,3-Dihydroxy-3-methylpentanoate hydro-lyase | 2,3-Dihydroxy-3-methylvalerate → H2O + 3MOP | cytosol | 4.2.1.9 | JASUZV010000010_1_7 or JASUZV010000013_1_46 | -
dihydroxy-acid dehydratase (2,3-dihydroxy-3-methylpentanoate) | 2,3-Dihydroxy-3-methylvalerate → H2O + (R)-2-Oxo-3-methylpentanoate | cytosol | 4.2.1.9 | JASUZV010000010_1_7 or JASUZV010000013_1_46 | -
pyruvate:2-oxobutanoate acetaldehydetransferase (decarboxylating) | H+ + Pyruvate + 2-Oxobutyrate → CO2 + 2-Aceto-2-hydroxybutanoate | cytosol | 2.2.1.6 | JASUZV010000003_1_176 or JASUZV010000010_1_8 | -
pyruvate:pyruvate acetaldehydetransferase (decarboxylating) | H+ + 2 Pyruvate → CO2 + (2S)-2-hydroxy-2-methyl-3-oxobutanoate | cytosol | 2.2.1.6 | JASUZV010000003_1_176 or JASUZV010000010_1_8 | -
(S)-2-Acetolactate methylmutase | (2S)-2-hydroxy-2-methyl-3-oxobutanoate ⇌ 2-Oxo-3-hydroxyisovalerate | cytosol | 1.1.1.86 | JASUZV010000010_1_10 | -
(R)-2,3-Dihydroxy-3-methylbutanoate:NADP+ oxidoreductase (isomerizing) | NADP + 2,3-Dihydroxy-isovalerate ⇌ H+ + NADPH + 2-Oxo-3-hydroxyisovalerate | cytosol | 1.1.1.86 | JASUZV010000010_1_10 | -
2,3-Dihydroxy-3-methylbutanoate:NADP+ oxidoreductase (isomerizing) | H+ + ALCTT + NADPH → NADP + 2,3-Dihydroxy-isovalerate | cytosol | 1.1.1.86 | JASUZV010000010_1_10 | -
2,3-Dihydroxy-3-methylbutanoate hydro-lyase | 2,3-Dihydroxy-isovalerate → H2O + 3-Methyl-2-oxobutanoate | cytosol | 4.2.1.9 | JASUZV010000010_1_7 or JASUZV010000013_1_46 | -
(R)-2,3-Dihydroxy-3-methylbutanoate hydro-lyase | (2R)-2,3-dihydroxy-3-methylbutanoate → H2O + 3-Methyl-2-oxobutanoate | cytosol | 4.2.1.9 | JASUZV010000010_1_7 or JASUZV010000013_1_46 | -

Subsystem: L-isoleucine biosynthesis III